SRR9205940.asm1 (Gibbons-Lab/2021_microbiome_course_data): Riboflavin metabolism
Organism: an organism or community that the file does not name
3 reactions and 4 genes.
The model file names no subsystems; reactions are grouped by the subsystem or pathway that their identifiers have in BiGG, VMH, KEGG or MetaCyc, so a group may be only a fragment of its pathway.

1. Acid phosphatase (FMN) (ACP1_FMN), EC 3.1.3.102, 3.1.3.2
   FMN C17H19N4O9P + H2O -> Phosphate + Riboflavin C17H20N4O6  (cytosol)
   Genes: k141_73_10 or k141_75_161
   Rhea 35587, 35588; KEGG R00548; MetaNetX MNXR95393

2. GTP cyclohydrolase II (GTPCII)
   GTP + 3 H2O -> 2 5 Diamino 6 hydroxy 4 5 phosphoribosylamino pyrimidine + Formate + 2 H+ + Diphosphate  (cytosol)
   Genes: k141_30_25
   MetaNetX MNXR100454

3. Diaminohydroxyphosphoribosylaminopyrimidine deaminase (DHPPDA)
   2 5 Diamino 6 hydroxy 4 5 phosphoribosylamino pyrimidine + H2O + H+ -> 5-Amino-6-(5'-phosphoribosylamino)uracil + Ammonium  (cytosol)
   Genes: k141_35_96
   MetaNetX MNXR97430